One subsystem of AGORA2 Staphylococcus aureus M1466, a genome-scale metabolic model of Staphylococcus aureus M1466, version 2.01: 5 reactions and 7 genes.

1. Acetoacetyl Coenzyme A:Acetate Coa-Transferase, EC 6.2.1.16
   Acetoacetate + ATP + CoA => Acetoacetyl-CoA + AMP + Diphosphate  (cytosol)
   Genes: unknown gene and (I896_RS11060 or I896_RS05095 or I896_RS04825)

2. 2-Oxobutanoate formate lyase, EC 2.3.1.54
   2-Oxobutanoate + CoA => Formate + Propanoyl-CoA  (cytosol)
   Genes: I896_RS05055

3. Phosphate acetyltransferase, EC 2.3.1.8
   phosphate + Propanoyl-CoA => CoA + Propanoyl phosphate  (cytosol)
   Genes: I896_RS11125

4. Propionate kinase, EC 2.7.2.1
   ADP + Propanoyl phosphate <=> ATP + Propionate  (cytosol)
   Genes: I896_RS17230

5. Acetate Coenzyme A Ligase (ADP-Forming), EC 6.2.1.13
   ATP + CoA + Propionate => ADP + phosphate + Propanoyl-CoA  (cytosol)
   Genes: I896_RS17340 and unknown gene

Subsystem: Propanoate metabolism